# Biosynthesis of cofactors - Chitiniphilus purpureus
KEGG pathway chic01240
Organism: Chitiniphilus purpureus (Prokaryotes > Bacteria > Betaproteobacteria > Chitiniphilus)
Projected from a reference pathway through KEGG orthologs, so not all of it need apply to this organism.
Only part of this genome's gene assignments is listed here.
Class: Pathway map

[Heme biosynthesis, plants and bacteria, glutamate => heme (module M00121, complete in this genome)]
(1) L-Glutamate => L-Glutamyl-tRNA(Glu). tRNA(Glu) + L-Glutamate + ATP <=> L-Glutamyl-tRNA(Glu) + Diphosphate + AMP (R05578, EC 6.1.1.17). Catalysed by glutamyl-tRNA synthetase: gltX (N8I74_09510).
(2) L-Glutamyl-tRNA(Glu) => (S)-4-Amino-5-oxopentanoate. L-Glutamyl-tRNA(Glu) + NADPH + H+ <=> (S)-4-Amino-5-oxopentanoate + tRNA(Glu) + NADP+ (R04109, EC 1.2.1.70). Catalysed by glutamyl-tRNA reductase: hemA (N8I74_17585).
(3) (S)-4-Amino-5-oxopentanoate => 5-Aminolevulinate. 5-Aminolevulinate <=> (S)-4-Amino-5-oxopentanoate (R02272, EC 5.4.3.8). Catalysed by glutamate-1-semialdehyde 2,1-aminomutase: hemL (N8I74_01165).
(4) 5-Aminolevulinate => Porphobilinogen. 2 5-Aminolevulinate <=> Porphobilinogen + 2 H2O (R00036, EC 4.2.1.24). Catalysed by porphobilinogen synthase: hemB (N8I74_01530).
(5) Porphobilinogen => Hydroxymethylbilane. 4 Porphobilinogen + H2O <=> Hydroxymethylbilane + 4 Ammonia (R00084, EC 2.5.1.61). Catalysed by hydroxymethylbilane synthase: hemC (N8I74_02305).
(6) Hydroxymethylbilane => Uroporphyrinogen III. Hydroxymethylbilane <=> Uroporphyrinogen III + H2O (R03165, EC 4.2.1.75). Catalysed by uroporphyrinogen-III synthase: N8I74_02300.
(7) Uroporphyrinogen III => Coproporphyrinogen III. Uroporphyrinogen III <=> Coproporphyrinogen III + 4 CO2 (R03197, EC 4.1.1.37). Catalysed by uroporphyrinogen decarboxylase: hemE (N8I74_08595).
(8) Coproporphyrinogen III => Protoporphyrinogen IX. Coproporphyrinogen III + Oxygen <=> Protoporphyrinogen IX + 2 CO2 + 2 H2O (R03220, EC 1.3.3.3). Catalysed by coproporphyrinogen III oxidase: hemF (N8I74_17450). Alternatively: Coproporphyrinogen III + 2 S-Adenosyl-L-methionine <=> Protoporphyrinogen IX + 2 CO2 + 2 L-Methionine + 2 5'-Deoxyadenosine (R06895, EC 1.3.98.3). Catalysed by oxygen-independent coproporphyrinogen III oxidase: hemN (N8I74_09300).
(9) Protoporphyrinogen IX => Protoporphyrin. Reaction R03222 or R09489 or R12605.
(10) Protoporphyrin => Heme. Protoporphyrin + Fe2+ <=> Heme + 2 H+ (R00310, EC 4.98.1.1). Catalysed by protoporphyrin/coproporphyrin ferrochelatase: hemH (N8I74_13650).

[Pimeloyl-ACP biosynthesis, BioC-BioH pathway, malonyl-ACP => pimeloyl-ACP (module M00572, complete in this genome)]
(1) Malonyl-[acyl-carrier protein] => Malonyl-[acp] methyl ester. S-Adenosyl-L-methionine + Malonyl-[acyl-carrier protein] <=> S-Adenosyl-L-homocysteine + Malonyl-[acp] methyl ester (R09543, EC 2.1.1.197). Catalysed by malonyl-CoA O-methyltransferase: bioC (N8I74_07105).
(2) Malonyl-[acp] methyl ester => 3-Ketoglutaryl-[acp] methyl ester. Malonyl-[acp] methyl ester + Malonyl-[acyl-carrier protein] <=> 3-Ketoglutaryl-[acp] methyl ester + CO2 + Acyl-carrier protein (R10115, EC 2.3.1.179, 2.3.1.41). Catalysed by 3-oxoacyl-[acyl-carrier-protein] synthase I: N8I74_02975; 3-oxoacyl-[acyl-carrier-protein] synthase II: fabF (N8I74_16610).
(3) 3-Ketoglutaryl-[acp] methyl ester => 3-Hydroxyglutaryl-[acp] methyl ester. 3-Ketoglutaryl-[acp] methyl ester + NADPH + H+ <=> 3-Hydroxyglutaryl-[acp] methyl ester + NADP+ (R10116, EC 1.1.1.100). Catalysed by 3-oxoacyl-[acyl-carrier protein] reductase: fabG (N8I74_02965), N8I74_03770, fabG (N8I74_08500), fabG (N8I74_16620).
(4) 3-Hydroxyglutaryl-[acp] methyl ester => Enoylglutaryl-[acp] methyl ester. 3-Hydroxyglutaryl-[acp] methyl ester <=> Enoylglutaryl-[acp] methyl ester + H2O (R10117, EC 4.2.1.59). Catalysed by 3-hydroxyacyl-[acyl-carrier-protein] dehydratase: fabZ (N8I74_13400).
(5) Enoylglutaryl-[acp] methyl ester => Glutaryl-[acp] methyl ester. Enoylglutaryl-[acp] methyl ester + NADPH + H+ <=> Glutaryl-[acp] methyl ester + NADP+ (R10118, EC 1.3.1.10). Catalysed by enoyl-[acyl-carrier protein] reductase I: fabI (N8I74_07655), fabI (N8I74_17345).
(6) Glutaryl-[acp] methyl ester => 3-Ketopimeloyl-[acp] methyl ester. Glutaryl-[acp] methyl ester + Malonyl-[acyl-carrier protein] <=> 3-Ketopimeloyl-[acp] methyl ester + CO2 + Acyl-carrier protein (R10119, EC 2.3.1.179, 2.3.1.41). Catalysed by 3-oxoacyl-[acyl-carrier-protein] synthase I: N8I74_02975; 3-oxoacyl-[acyl-carrier-protein] synthase II: fabF.
(7) 3-Ketopimeloyl-[acp] methyl ester => 3-Hydroxypimeloyl-[acp] methyl ester. 3-Ketopimeloyl-[acp] methyl ester + NADPH + H+ <=> 3-Hydroxypimeloyl-[acp] methyl ester + NADP+ (R10120, EC 1.1.1.100). Catalysed by 3-oxoacyl-[acyl-carrier protein] reductase: fabG, N8I74_03770.
(8) 3-Hydroxypimeloyl-[acp] methyl ester => Enoylpimeloyl-[acp] methyl ester. 3-Hydroxypimeloyl-[acp] methyl ester <=> Enoylpimeloyl-[acp] methyl ester + H2O (R10121, EC 4.2.1.59). Catalysed by 3-hydroxyacyl-[acyl-carrier-protein] dehydratase: fabZ.
(9) Enoylpimeloyl-[acp] methyl ester => Pimeloyl-[acyl-carrier protein] methyl ester. Enoylpimeloyl-[acp] methyl ester + NADPH + H+ <=> Pimeloyl-[acyl-carrier protein] methyl ester + NADP+ (R10122, EC 1.3.1.10). Catalysed by enoyl-[acyl-carrier protein] reductase I: fabI.
(10) Pimeloyl-[acyl-carrier protein] methyl ester => Pimeloyl-[acyl-carrier protein]. Pimeloyl-[acyl-carrier protein] methyl ester + H2O <=> Pimeloyl-[acyl-carrier protein] + Methanol (R09725, EC 3.1.1.85). Catalysed by pimeloyl-[acyl-carrier protein] methyl ester esterase: bioH (N8I74_17115).

[Siroheme biosynthesis, glutamyl-tRNA => siroheme (module M00846, complete in this genome)]
(1) L-Glutamyl-tRNA(Glu) => (S)-4-Amino-5-oxopentanoate. Reaction R04109 (hemA), as in step 2 of module M00121.
(2) (S)-4-Amino-5-oxopentanoate => 5-Aminolevulinate. Reaction R02272 (hemL), as in step 3 of module M00121.
(3) 5-Aminolevulinate => Porphobilinogen. Reaction R00036 (hemB), as in step 4 of module M00121.
(4) Porphobilinogen => Hydroxymethylbilane. Reaction R00084 (hemC), as in step 5 of module M00121.
(5) Hydroxymethylbilane => Uroporphyrinogen III. Reaction R03165 (N8I74_02300), as in step 6 of module M00121.
(6) Uroporphyrinogen III => Precorrin 2. 2 S-Adenosyl-L-methionine + Uroporphyrinogen III <=> 2 S-Adenosyl-L-homocysteine + Precorrin 2 (R03194, EC 2.1.1.107). Catalysed by uroporphyrin-III C-methyltransferase / precorrin-2 dehydrogenase / sirohydrochlorin ferrochelatase: cysG (N8I74_14650).
(7) Precorrin 2 => Sirohydrochlorin. Precorrin 2 + NAD+ <=> Sirohydrochlorin + NADH + H+ (R03947, EC 1.3.1.76). Catalysed by uroporphyrin-III C-methyltransferase / precorrin-2 dehydrogenase / sirohydrochlorin ferrochelatase: cysG.
(8) Sirohydrochlorin => Siroheme. Siroheme + 2 H+ <=> Fe2+ + Sirohydrochlorin (R02864, EC 4.99.1.4). Catalysed by uroporphyrin-III C-methyltransferase / precorrin-2 dehydrogenase / sirohydrochlorin ferrochelatase: cysG.

[Tetrahydrofolate biosynthesis, GTP => THF (module M00126, complete in this genome)]
(1) GTP => Formamidopyrimidine nucleoside triphosphate. GTP + H2O <=> Formamidopyrimidine nucleoside triphosphate (R00428, EC 3.5.4.16). Catalysed by GTP cyclohydrolase IB: folE2 (N8I74_08970).
(2) Formamidopyrimidine nucleoside triphosphate => 2,5-Diaminopyrimidine nucleoside triphosphate. Formamidopyrimidine nucleoside triphosphate + H2O <=> 2,5-Diaminopyrimidine nucleoside triphosphate + Formate (R05046, EC 3.5.4.16). Catalysed by GTP cyclohydrolase IB: folE2.
(3) 2,5-Diaminopyrimidine nucleoside triphosphate <=> 2,5-Diamino-6-(5'-triphosphoryl-3',4'-trihydroxy-2'-oxopentyl)-amino-4-oxopyrimidine (R05048, EC 3.5.4.16). Catalysed by GTP cyclohydrolase IB: folE2.
(4) 2,5-Diamino-6-(5'-triphosphoryl-3',4'-trihydroxy-2'-oxopentyl)-amino-4-oxopyrimidine => 7,8-Dihydroneopterin 3'-triphosphate. 7,8-Dihydroneopterin 3'-triphosphate + H2O <=> 2,5-Diamino-6-(5'-triphosphoryl-3',4'-trihydroxy-2'-oxopentyl)-amino-4-oxopyrimidine (R04639, EC 3.5.4.16). Catalysed by GTP cyclohydrolase IB: folE2.
(5) 7,8-Dihydroneopterin 3'-triphosphate => Dihydroneopterin phosphate. 7,8-Dihydroneopterin 3'-triphosphate + H2O <=> Dihydroneopterin phosphate + Diphosphate (R04638, EC 3.6.1.67). Catalysed by dihydroneopterin triphosphate diphosphatase: nudB (N8I74_12095).
(6) Dihydroneopterin phosphate => 7,8-Dihydroneopterin. Reaction R04621.
(7) 7,8-Dihydroneopterin => 6-(Hydroxymethyl)-7,8-dihydropterin. 7,8-Dihydroneopterin <=> Glycolaldehyde + 6-(Hydroxymethyl)-7,8-dihydropterin (R03504, EC 4.1.2.25). Catalysed by 7,8-dihydroneopterin aldolase/epimerase/oxygenase: N8I74_12935.
(8) 6-(Hydroxymethyl)-7,8-dihydropterin => 6-Hydroxymethyl-7,8-dihydropterin diphosphate. ATP + 6-(Hydroxymethyl)-7,8-dihydropterin <=> AMP + 6-Hydroxymethyl-7,8-dihydropterin diphosphate (R03503, EC 2.7.6.3). Catalysed by 2-amino-4-hydroxy-6-hydroxymethyldihydropteridine diphosphokinase: folK (N8I74_19180).
(9) From the product of step 7: 6-(Hydroxymethyl)-7,8-dihydropterin => Dihydropteroate. 6-(Hydroxymethyl)-7,8-dihydropterin + 4-Aminobenzoate <=> Dihydropteroate + H2O (R03066, EC 2.5.1.15). Catalysed by dihydropteroate synthase: folP (N8I74_16065).
(10) From the product of step 8: 6-Hydroxymethyl-7,8-dihydropterin diphosphate => Dihydropteroate. 6-Hydroxymethyl-7,8-dihydropterin diphosphate + 4-Aminobenzoate <=> Diphosphate + Dihydropteroate (R03067, EC 2.5.1.15). Catalysed by dihydropteroate synthase: folP.
(11) Dihydropteroate => Dihydrofolate. ATP + Dihydropteroate + L-Glutamate <=> ADP + Orthophosphate + Dihydrofolate (R02237, EC 6.3.2.12, 6.3.2.17). Catalysed by dihydrofolate synthase / folylpolyglutamate synthase: folC (N8I74_10445).
(12) Dihydrofolate <=> Tetrahydrofolate. Tetrahydrofolate + NAD+ <=> Dihydrofolate + NADH + H+ (R00936, EC 1.5.1.3). Catalysed by dihydrofolate reductase: N8I74_13770. Alternatively: Tetrahydrofolate + NADP+ <=> Dihydrofolate + NADPH + H+ (R00939, EC 1.5.1.3). Catalysed by dihydrofolate reductase: N8I74_13770.

[Ubiquinone biosynthesis, prokaryotes, chorismate (+ polyprenyl-PP) => ubiquinol (module M00117, complete in this genome)]
(1) Chorismate <=> 4-Hydroxybenzoate. 4-Hydroxybenzoate + Pyruvate <=> Chorismate (R01302, EC 4.1.3.40). Catalysed by chorismate lyase: N8I74_17135.
(2) 4-Hydroxybenzoate + all-trans-Polyprenyl diphosphate => 4-Hydroxy-3-polyprenylbenzoate. all-trans-Polyprenyl diphosphate + 4-Hydroxybenzoate <=> 4-Hydroxy-3-polyprenylbenzoate + Diphosphate (R05000, EC 2.5.1.39). Catalysed by 4-hydroxybenzoate polyprenyltransferase: ubiA (N8I74_17140).
(3) 4-Hydroxy-3-polyprenylbenzoate => 2-Polyprenylphenol. 2-Polyprenylphenol + CO2 <=> 4-Hydroxy-3-polyprenylbenzoate (R04985, EC 4.1.1.98). Catalysed by 4-hydroxy-3-polyprenylbenzoate decarboxylase: ubiD (N8I74_08695); flavin prenyltransferase: N8I74_18520.
(4) 2-Polyprenylphenol => 2-Polyprenyl-6-hydroxyphenol. Reaction R08768.
(5) 2-Polyprenyl-6-hydroxyphenol => 2-Polyprenyl-6-methoxyphenol. 2-Polyprenyl-6-hydroxyphenol + S-Adenosyl-L-methionine <=> 2-Polyprenyl-6-methoxyphenol + S-Adenosyl-L-homocysteine (R08769, EC 2.1.1.222). Catalysed by 2-polyprenyl-6-hydroxyphenyl methylase / 3-demethylubiquinone-9 3-methyltransferase: ubiG (N8I74_08210).
(6) 2-Polyprenyl-6-methoxyphenol => 2-Methoxy-6-all-trans-polyprenyl-1,4-benzoquinol. Reaction R12658.
(7) 2-Methoxy-6-all-trans-polyprenyl-1,4-benzoquinol => 5-Methoxy-2-methyl-3-(all-trans-polyprenyl)benzene-1,4-diol. S-Adenosyl-L-methionine + 2-Methoxy-6-all-trans-polyprenyl-1,4-benzoquinol <=> S-Adenosyl-L-homocysteine + 5-Methoxy-2-methyl-3-(all-trans-polyprenyl)benzene-1,4-diol (R09737, EC 2.1.1.201). Catalysed by demethylmenaquinone methyltransferase / 2-methoxy-6-polyprenyl-1,4-benzoquinol methylase: ubiE (N8I74_04965).
(8) 5-Methoxy-2-methyl-3-(all-trans-polyprenyl)benzene-1,4-diol => 3-Demethylubiquinol. 5-Methoxy-2-methyl-3-(all-trans-polyprenyl)benzene-1,4-diol + Reduced acceptor + Oxygen <=> 3-Demethylubiquinol + Acceptor + H2O (R12067, EC 1.14.99.60). Catalysed by 3-demethoxyubiquinol 3-hydroxylase: coq7 (N8I74_07580).
(9) 3-Demethylubiquinol => Ubiquinol. S-Adenosyl-L-methionine + 3-Demethylubiquinol <=> S-Adenosyl-L-homocysteine + Ubiquinol (R12657, EC 2.1.1.64). Catalysed by 2-polyprenyl-6-hydroxyphenyl methylase / 3-demethylubiquinone-9 3-methyltransferase: ubiG.

[Biotin biosynthesis, pimeloyl-ACP/CoA => biotin (module M00123, complete in this genome)]
(1) Pimeloyl-[acyl-carrier protein] => 8-Amino-7-oxononanoate. Pimeloyl-[acyl-carrier protein] + L-Alanine <=> 8-Amino-7-oxononanoate + Acyl-carrier protein + CO2 (R10124, EC 2.3.1.47). Catalysed by 8-amino-7-oxononanoate synthase: N8I74_09025, bioF (N8I74_17120).
(2) New starting compound: Pimeloyl-CoA => 8-Amino-7-oxononanoate. Pimeloyl-CoA + L-Alanine <=> 8-Amino-7-oxononanoate + CoA + CO2 (R03210, EC 2.3.1.47). Catalysed by 8-amino-7-oxononanoate synthase: N8I74_09025, bioF.
(3) 8-Amino-7-oxononanoate => 7,8-Diaminononanoate. S-Adenosyl-L-methionine + 8-Amino-7-oxononanoate <=> S-Adenosyl-4-methylthio-2-oxobutanoate + 7,8-Diaminononanoate (R03231, EC 2.6.1.62). Catalysed by adenosylmethionine---8-amino-7-oxononanoate aminotransferase: bioA (N8I74_19085).
(4) 7,8-Diaminononanoate => Dethiobiotin. ATP + 7,8-Diaminononanoate + CO2 <=> ADP + Orthophosphate + Dethiobiotin (R03182, EC 6.3.3.3). Catalysed by dethiobiotin synthetase: bioD (N8I74_07115).
(5) Dethiobiotin => Biotin. Dethiobiotin + Sulfur donor + 2 S-Adenosyl-L-methionine + 2 e- + 2 H+ <=> Biotin + 2 L-Methionine + 2 5'-Deoxyadenosine (R01078, EC 2.8.1.6). Catalysed by biotin synthase: bioB (N8I74_14675).

[Molybdenum cofactor biosynthesis, GTP => molybdenum cofactor (module M00880, complete in this genome)]
(1) GTP => (8S)-3',8-Cyclo-7,8-dihydroguanosine 5'-triphosphate. GTP + S-Adenosyl-L-methionine + Reduced acceptor <=> (8S)-3',8-Cyclo-7,8-dihydroguanosine 5'-triphosphate + 5'-Deoxyadenosine + L-Methionine + Acceptor (R09394, EC 4.1.99.22). Catalysed by GTP 3',8-cyclase: moaA (N8I74_02215).
(2) (8S)-3',8-Cyclo-7,8-dihydroguanosine 5'-triphosphate => Precursor Z. (8S)-3',8-Cyclo-7,8-dihydroguanosine 5'-triphosphate + H2O <=> Precursor Z + Diphosphate (R11372, EC 4.6.1.17). Catalysed by cyclic pyranopterin monophosphate synthase: moaC (N8I74_02245), moaC (N8I74_18070).
(3) Precursor Z => Molybdopterin. Precursor Z + 2 Thiocarboxy-[sulfur-carrier protein] <=> Molybdopterin + 2 Sulfur-carrier protein (R09395, EC 2.8.1.12). Catalysed by molybdopterin synthase catalytic subunit: N8I74_02235.
(4) Molybdopterin => Adenylated molybdopterin. ATP + Molybdopterin <=> Diphosphate + Adenylated molybdopterin (R09726, EC 2.7.7.75). Catalysed by molybdopterin adenylyltransferase: mog (N8I74_02260).
(5) Adenylated molybdopterin => Molybdoenzyme molybdenum cofactor. Adenylated molybdopterin + Molybdate <=> Molybdoenzyme molybdenum cofactor + AMP + H2O (R09735, EC 2.10.1.1). Catalysed by molybdopterin molybdotransferase: N8I74_02225.

[Coenzyme A biosynthesis, pantothenate => CoA (module M00120, complete in this genome)]
(1) Pantothenate => D-4'-Phosphopantothenate. Reaction R03018.
(2) D-4'-Phosphopantothenate => (R)-4'-Phosphopantothenoyl-L-cysteine. CTP + D-4'-Phosphopantothenate + L-Cysteine <=> CMP + Diphosphate + (R)-4'-Phosphopantothenoyl-L-cysteine (R04231, EC 6.3.2.5). Catalysed by phosphopantothenoylcysteine decarboxylase / phosphopantothenate---cysteine ligase: coaBC (N8I74_11985).
(3) (R)-4'-Phosphopantothenoyl-L-cysteine => Pantetheine 4'-phosphate. (R)-4'-Phosphopantothenoyl-L-cysteine <=> Pantetheine 4'-phosphate + CO2 (R03269, EC 4.1.1.36). Catalysed by phosphopantothenoylcysteine decarboxylase / phosphopantothenate---cysteine ligase: coaBC.
(4) Pantetheine 4'-phosphate => Dephospho-CoA. ATP + Pantetheine 4'-phosphate <=> Diphosphate + Dephospho-CoA (R03035, EC 2.7.7.3). Catalysed by pantetheine-phosphate adenylyltransferase: coaD (N8I74_04455).
(5) Dephospho-CoA => CoA. ATP + Dephospho-CoA <=> ADP + CoA (R00130, EC 2.7.1.24). Catalysed by dephospho-CoA kinase: coaE (N8I74_06100).

[Lipoic acid biosynthesis, plants and bacteria, octanoyl-ACP => dihydrolipoyl-E2/H (module M00881, complete in this genome)]
(1) Octanoyl-[acp] => [Lipoyl-carrier protein E2]-N6-octanoyl-L-lysine. Octanoyl-[acp] + Lipoyl-carrier protein E2 <=> [Lipoyl-carrier protein E2]-N6-octanoyl-L-lysine + Acyl-carrier protein (R12427, EC 2.3.1.181). Catalysed by lipoyl(octanoyl) transferase: lipB (N8I74_19215).
(2) [Lipoyl-carrier protein E2]-N6-octanoyl-L-lysine => Enzyme N6-(dihydrolipoyl)lysine. [Lipoyl-carrier protein E2]-N6-octanoyl-L-lysine + [Fe-S] cluster scaffold protein carrying a [4Fe-4S]2+ cluster + 2 S-Adenosyl-L-methionine + 2 Reduced [2Fe-2S] ferredoxin + 8 H+ <=> Enzyme N6-(dihydrolipoyl)lysine + [Fe-S] cluster scaffold protein + 2 Hydrogen sulfide + 4 Fe2+ + 2 L-Methionine + 2 5'-Deoxyadenosine + 2 Oxidized [2Fe-2S] ferredoxin (R12423, EC 2.8.1.8). Catalysed by lipoyl synthase: lipA (N8I74_19220).
(3) From the substrate of step 1: Octanoyl-[acp] => [Glycine cleavage system H]-N6-octanoyl-L-lysine. Octanoyl-[acp] + Glycine cleavage system H <=> [Glycine cleavage system H]-N6-octanoyl-L-lysine + Acyl-carrier protein (R12428, EC 2.3.1.181). Catalysed by lipoyl(octanoyl) transferase: lipB.
(4) [Glycine cleavage system H]-N6-octanoyl-L-lysine => Dihydrolipoylprotein. [Glycine cleavage system H]-N6-octanoyl-L-lysine + [Fe-S] cluster scaffold protein carrying a [4Fe-4S]2+ cluster + 2 S-Adenosyl-L-methionine + 2 Reduced [2Fe-2S] ferredoxin + 8 H+ <=> Dihydrolipoylprotein + [Fe-S] cluster scaffold protein + 2 Hydrogen sulfide + 4 Fe2+ + 2 L-Methionine + 2 5'-Deoxyadenosine + 2 Oxidized [2Fe-2S] ferredoxin (R12424, EC 2.8.1.8). Catalysed by lipoyl synthase: lipA.

[Adenine ribonucleotide biosynthesis, IMP => ADP,ATP (module M00049, complete in this genome)]
(1) IMP => N6-(1,2-Dicarboxyethyl)-AMP. Reaction R01135.
(2) N6-(1,2-Dicarboxyethyl)-AMP => AMP. N6-(1,2-Dicarboxyethyl)-AMP <=> Fumarate + AMP (R01083, EC 4.3.2.2). Catalysed by adenylosuccinate lyase: purB (N8I74_15665).
(3) AMP => ADP. ATP + AMP <=> 2 ADP (R00127, EC 2.7.4.3). Catalysed by adenylate kinase: adk (N8I74_15620).
(4) ADP => ATP. ATP + NDP <=> ADP + Nucleoside triphosphate (R00331, EC 2.7.4.6). Catalysed by nucleoside-diphosphate kinase: ndk (N8I74_13155).

[Glutathione biosynthesis, glutamate => glutathione (module M00118, complete in this genome)]
(1) L-Glutamate => gamma-L-Glutamyl-L-cysteine. ATP + L-Glutamate + L-Cysteine <=> ADP + Orthophosphate + gamma-L-Glutamyl-L-cysteine (R00894, EC 6.3.2.2). Catalysed by glutamate---cysteine ligase: gshA (N8I74_18550).
(2) gamma-L-Glutamyl-L-cysteine => Glutathione. ATP + gamma-L-Glutamyl-L-cysteine + Glycine <=> ADP + Orthophosphate + Glutathione (R00497, EC 6.3.2.3). Catalysed by glutathione synthase: gshB (N8I74_18555).

[Cobalamin biosynthesis, cobyrinate a,c-diamide => cobalamin (module M00122, partly present)]
(1) Cob(II)yrinate a,c diamide => Adenosyl cobyrinate a,c diamide. 2 ATP + 2 Cob(II)yrinate a,c diamide + [Reduced NADPH---hemoprotein reductase] <=> 2 Triphosphate + 2 Adenosyl cobyrinate a,c diamide + [Oxidized NADPH---hemoprotein reductase] (R12184, EC 2.5.1.17). Catalysed by cob(I)alamin adenosyltransferase: cobO (N8I74_11295).
(2) Adenosyl cobyrinate a,c diamide => Adenosyl cobyrinate hexaamide. Adenosyl cobyrinate a,c diamide + 4 L-Glutamine + 4 ATP + 4 H2O <=> Adenosyl cobyrinate hexaamide + 4 L-Glutamate + 4 Orthophosphate + 4 ADP (R05225, EC 6.3.5.10). Catalysed by adenosylcobyric acid synthase: N8I74_11320.
(3) Adenosyl cobyrinate hexaamide => Adenosyl cobinamide. Reaction R07302.
(4) Adenosyl cobinamide => Adenosyl cobinamide phosphate. Adenosyl cobinamide + ATP <=> Adenosyl cobinamide phosphate + ADP (R05221, EC 2.7.1.156). Catalysed by adenosylcobinamide kinase / adenosylcobinamide-phosphate guanylyltransferase: cobU (N8I74_02830). Alternatively: Adenosyl cobinamide + GTP <=> Adenosyl cobinamide phosphate + GDP (R06558, EC 2.7.1.156). Catalysed by adenosylcobinamide kinase / adenosylcobinamide-phosphate guanylyltransferase: cobU.
(5) Adenosyl cobinamide phosphate => Adenosine-GDP-cobinamide. Adenosyl cobinamide phosphate + GTP <=> Adenosine-GDP-cobinamide + Diphosphate (R05222, EC 2.7.7.62). Catalysed by adenosylcobinamide kinase / adenosylcobinamide-phosphate guanylyltransferase: cobU.
(6) New starting compound: Dimethylbenzimidazole => N1-(5-Phospho-alpha-D-ribosyl)-5,6-dimethylbenzimidazole. Nicotinate D-ribonucleotide + Dimethylbenzimidazole <=> Nicotinate + N1-(5-Phospho-alpha-D-ribosyl)-5,6-dimethylbenzimidazole + H+ (R04148, EC 2.4.2.21). Catalysed by nicotinate-nucleotide--dimethylbenzimidazole phosphoribosyltransferase: cobT (N8I74_02835).
(7) N1-(5-Phospho-alpha-D-ribosyl)-5,6-dimethylbenzimidazole => alpha-Ribazole. Reaction R04594.
(8) Adenosine-GDP-cobinamide + alpha-Ribazole => Cobamide coenzyme. Cobamide coenzyme + GMP <=> Adenosine-GDP-cobinamide + alpha-Ribazole (R05223, EC 2.7.8.26). Catalysed by adenosylcobinamide-GDP ribazoletransferase: cobS (N8I74_02845).

[De novo pyrimidine biosynthesis, glutamine (+ PRPP) => UMP (module M00051, partly present)]
(1) L-Glutamine => Carbamoyl phosphate. 2 ATP + L-Glutamine + HCO3- + H2O <=> 2 ADP + Orthophosphate + L-Glutamate + Carbamoyl phosphate (R00575, EC 6.3.5.5). Catalysed by carbamoyl-phosphate synthase large subunit: carB (N8I74_16095); carbamoyl-phosphate synthase small subunit: carA (N8I74_16100).
(2) Carbamoyl phosphate => N-Carbamoyl-L-aspartate. Reaction R01397.
(3) N-Carbamoyl-L-aspartate => (S)-Dihydroorotate. (S)-Dihydroorotate + H2O <=> N-Carbamoyl-L-aspartate (R01993, EC 3.5.2.3). Catalysed by dihydroorotase: pyrC (N8I74_02630).
(4) (S)-Dihydroorotate => Orotate. (S)-Dihydroorotate + Fumarate <=> Orotate + Succinate (R01867, EC 1.3.98.1). Catalysed by dihydroorotate dehydrogenase (fumarate): N8I74_10660.
(5) Orotate + 5-Phospho-alpha-D-ribose 1-diphosphate => Orotidine 5'-phosphate. Orotidine 5'-phosphate + Diphosphate <=> Orotate + 5-Phospho-alpha-D-ribose 1-diphosphate (R01870, EC 2.4.2.10). Catalysed by orotate phosphoribosyltransferase: pyrE (N8I74_01785).
(6) Orotidine 5'-phosphate => UMP. Orotidine 5'-phosphate <=> UMP + CO2 (R00965, EC 4.1.1.23). Catalysed by orotidine-5'-phosphate decarboxylase: pyrF (N8I74_10360).

[Pyridoxal phosphate biosynthesis, erythrose-4P => pyridoxal-P (module M00124, partly present)]
(1) D-Erythrose 4-phosphate <=> 4-Phospho-D-erythronate. Reaction R01825.
(2) 4-Phospho-D-erythronate <=> 2-Oxo-3-hydroxy-4-phosphobutanoate. Reaction R04210.
(3) 2-Oxo-3-hydroxy-4-phosphobutanoate <=> O-Phospho-4-hydroxy-L-threonine. O-Phospho-4-hydroxy-L-threonine + 2-Oxoglutarate <=> 2-Oxo-3-hydroxy-4-phosphobutanoate + L-Glutamate (R05085, EC 2.6.1.52). Catalysed by phosphoserine aminotransferase: serC (N8I74_13895).
(4) O-Phospho-4-hydroxy-L-threonine => 2-Amino-3-oxo-4-phosphonooxybutyrate. O-Phospho-4-hydroxy-L-threonine + NAD+ <=> 2-Amino-3-oxo-4-phosphonooxybutyrate + NADH + H+ (R05681, EC 1.1.1.262). Catalysed by 4-hydroxythreonine-4-phosphate dehydrogenase: pdxA (N8I74_17200).
(5) 2-Amino-3-oxo-4-phosphonooxybutyrate => 3-Amino-2-oxopropyl phosphate. 2-Amino-3-oxo-4-phosphonooxybutyrate <=> 3-Amino-2-oxopropyl phosphate + CO2 (R07406, EC 1.1.1.262). Catalysed by 4-hydroxythreonine-4-phosphate dehydrogenase: pdxA.
(6) 3-Amino-2-oxopropyl phosphate => Pyridoxine phosphate. 3-Amino-2-oxopropyl phosphate + 1-Deoxy-D-xylulose 5-phosphate <=> Pyridoxine phosphate + Orthophosphate + 2 H2O (R05838, EC 2.6.99.2). Catalysed by pyridoxine 5-phosphate synthase: N8I74_15615.
(7) Pyridoxine phosphate => Pyridoxal phosphate. Reaction R00278.

[Pyrimidine ribonucleotide biosynthesis, UMP => UDP/UTP,CDP/CTP (module M00052, partly present)]
(1) UMP <=> UDP. ATP + UMP <=> ADP + UDP (R00158, EC 2.7.4.22). Catalysed by uridylate kinase: pyrH (N8I74_13445).
(2) UDP <=> UTP. ATP + UDP <=> ADP + UTP (R00156, EC 2.7.4.6). Catalysed by nucleoside-diphosphate kinase: ndk.
(3) UTP => CTP. Reaction R00571 or R00573.
(4) CTP <=> CDP. ATP + CDP <=> ADP + CTP (R00570, EC 2.7.4.6). Catalysed by nucleoside-diphosphate kinase: ndk.

[NAD biosynthesis, aspartate => quinolinate => NAD (module M00115, partly present)]
(1) L-Aspartate => Iminoaspartate. L-Aspartate + Oxygen <=> Iminoaspartate + Hydrogen peroxide (R00481, EC 1.4.3.16). Catalysed by L-aspartate oxidase: nadB (N8I74_10560).
(2) Iminoaspartate => Quinolinate. Quinolinate + 2 H2O + Orthophosphate <=> Iminoaspartate + Glycerone phosphate (R04292, EC 2.5.1.72). Catalysed by quinolinate synthase: nadA (N8I74_07225).
(3) Quinolinate => Nicotinate D-ribonucleotide. Nicotinate D-ribonucleotide + Diphosphate + CO2 <=> Quinolinate + 5-Phospho-alpha-D-ribose 1-diphosphate (R03348, EC 2.4.2.19). Catalysed by nicotinate-nucleotide pyrophosphorylase (carboxylating): nadC (N8I74_16540).
(4) Nicotinate D-ribonucleotide => Deamino-NAD+. Reaction R03005.
(5) Deamino-NAD+ => NAD+. Reaction R00189 or R00257.

[Pantothenate biosynthesis, valine/L-aspartate => pantothenate (module M00119, partly present)]
(1) L-Valine <=> 3-Methyl-2-oxobutanoic acid. L-Valine + 2-Oxoglutarate <=> 3-Methyl-2-oxobutanoic acid + L-Glutamate (R01214, EC 2.6.1.42). Catalysed by branched-chain amino acid aminotransferase: N8I74_09560, N8I74_12480.
(2) 3-Methyl-2-oxobutanoic acid => 2-Dehydropantoate. 5,10-Methylenetetrahydrofolate + 3-Methyl-2-oxobutanoic acid + H2O <=> Tetrahydrofolate + 2-Dehydropantoate (R01226, EC 2.1.2.11). Catalysed by 3-methyl-2-oxobutanoate hydroxymethyltransferase: panB (N8I74_19175).
(3) 2-Dehydropantoate => (R)-Pantoate. Reaction R02472.
(4) New starting compound: L-Aspartate => beta-Alanine. Reaction R00489.
(5) (R)-Pantoate + beta-Alanine => Pantothenate. ATP + (R)-Pantoate + beta-Alanine <=> AMP + Diphosphate + Pantothenate (R02473, EC 6.3.2.1). Catalysed by pantoate--beta-alanine ligase: panC (N8I74_19165).

[Thiamine biosynthesis, archaea, AIR (+ NAD+) => TMP/TPP (module M00896, partly present)]
(1) Glycine + NAD+ => ADP-5-ethyl-4-methylthiazole-2-carboxylate. Reaction R12026.
(2) ADP-5-ethyl-4-methylthiazole-2-carboxylate => 2-(2-Carboxy-4-methylthiazol-5-yl)ethyl phosphate. Reaction R10711.
(3) New starting compound: Aminoimidazole ribotide => 4-Amino-2-methyl-5-(phosphooxymethyl)pyrimidine. Aminoimidazole ribotide + S-Adenosyl-L-methionine <=> 4-Amino-2-methyl-5-(phosphooxymethyl)pyrimidine + 5'-Deoxyadenosine + L-Methionine + Formate + CO (R03472, EC 4.1.99.17). Catalysed by phosphomethylpyrimidine synthase: thiC (N8I74_00655).
(4) 4-Amino-2-methyl-5-(phosphooxymethyl)pyrimidine => 4-Amino-5-hydroxymethyl-2-methylpyrimidine diphosphate. Reaction R04509.
(5) 4-Amino-5-hydroxymethyl-2-methylpyrimidine diphosphate + 2-(2-Carboxy-4-methylthiazol-5-yl)ethyl phosphate => Thiamin monophosphate. 4-Amino-5-hydroxymethyl-2-methylpyrimidine diphosphate + 2-(2-Carboxy-4-methylthiazol-5-yl)ethyl phosphate <=> Thiamin monophosphate + Diphosphate + CO2 (R10712, EC 2.5.1.3). Catalysed by thiamine-phosphate pyrophosphorylase: thiE (N8I74_16715).
(6) Thiamin monophosphate => Thiamin diphosphate. ATP + Thiamin monophosphate <=> ADP + Thiamin diphosphate (R00617, EC 2.7.4.16). Catalysed by thiamine-monophosphate kinase: thiL (N8I74_09195).

[Further reactions]
  Cobyrinate => Cob(II)yrinate a,c diamide. Cobyrinate + 2 L-Glutamine + 2 ATP + 2 H2O <=> Cob(II)yrinate a,c diamide + 2 L-Glutamate + 2 ADP + 2 Orthophosphate (R05815, EC 6.3.5.11). Catalysed by cobyrinic acid a,c-diamide synthase: N8I74_11300.
  Hydrogenobyrinate => Hydrogenobyrinate a,c diamide. Hydrogenobyrinate + 2 L-Glutamine + 2 ATP + 2 H2O <=> Hydrogenobyrinate a,c diamide + 2 Orthophosphate + 2 L-Glutamate + 2 ADP (R05224, EC 6.3.5.9). Catalysed by cobyrinic acid a,c-diamide synthase: N8I74_11300.
  GTP => 2,5-Diamino-6-(5-phospho-D-ribosylamino)pyrimidin-4(3H)-one. GTP + 4 H2O <=> Formate + 2,5-Diamino-6-(5-phospho-D-ribosylamino)pyrimidin-4(3H)-one + 2 Orthophosphate (R00425, EC 3.5.4.25). Catalysed by GTP cyclohydrolase II: ribA (N8I74_18060); 3,4-dihydroxy 2-butanone 4-phosphate synthase / GTP cyclohydrolase II: ribBA (N8I74_09180).
  2,5-Diamino-6-(5-phospho-D-ribosylamino)pyrimidin-4(3H)-one => 5-Amino-6-(5'-phosphoribosylamino)uracil. 2,5-Diamino-6-(5-phospho-D-ribosylamino)pyrimidin-4(3H)-one + H2O <=> 5-Amino-6-(5'-phosphoribosylamino)uracil + Ammonia (R03459, EC 3.5.4.26). Catalysed by diaminohydroxyphosphoribosylaminopyrimidine deaminase / 5-amino-6-(5-phosphoribosylamino)uracil reductase: ribD (N8I74_09165).
  5-Amino-6-(5'-phosphoribosylamino)uracil => 5-Amino-6-(5'-phospho-D-ribitylamino)uracil. 5-Amino-6-(5'-phospho-D-ribitylamino)uracil + NADP+ <=> 5-Amino-6-(5'-phosphoribosylamino)uracil + NADPH + H+ (R03458, EC 1.1.1.193). Catalysed by diaminohydroxyphosphoribosylaminopyrimidine deaminase / 5-amino-6-(5-phosphoribosylamino)uracil reductase: ribD.
  D-Ribulose 5-phosphate => L-3,4-Dihydroxybutan-2-one 4-phosphate. D-Ribulose 5-phosphate <=> L-3,4-Dihydroxybutan-2-one 4-phosphate + Formate (R07281, EC 4.1.99.12). Catalysed by 3,4-dihydroxy 2-butanone 4-phosphate synthase / GTP cyclohydrolase II: ribBA.
  5-Amino-6-(1-D-ribitylamino)uracil + L-3,4-Dihydroxybutan-2-one 4-phosphate => 6,7-Dimethyl-8-(D-ribityl)lumazine. 5-Amino-6-(1-D-ribitylamino)uracil + L-3,4-Dihydroxybutan-2-one 4-phosphate <=> 6,7-Dimethyl-8-(D-ribityl)lumazine + 2 H2O + Orthophosphate (R04457, EC 2.5.1.78). Catalysed by 6,7-dimethyl-8-ribityllumazine synthase: ribH (N8I74_09185).
  Riboflavin => FMN. ATP + Riboflavin <=> ADP + FMN (R00549, EC 2.7.1.26). Catalysed by riboflavin kinase / FMN adenylyltransferase: N8I74_11715.
  FMN => FAD. ATP + FMN <=> Diphosphate + FAD (R00161, EC 2.7.7.2). Catalysed by riboflavin kinase / FMN adenylyltransferase: N8I74_11715.
  1-Deoxy-D-xylulose 5-phosphate + Iminoglycine + Thiocarboxy-[sulfur-carrier protein] => 2-[(2R,5Z)-2-Carboxy-4-methylthiazol-5(2H)-ylidene]ethyl phosphate. 1-Deoxy-D-xylulose 5-phosphate + Iminoglycine + Thiocarboxy-[sulfur-carrier protein] <=> 2-[(2R,5Z)-2-Carboxy-4-methylthiazol-5(2H)-ylidene]ethyl phosphate + Sulfur-carrier protein + 2 H2O (R10247, EC 2.8.1.10). Catalysed by thiazole synthase: N8I74_18730.
  Demethylmenaquinol => Menaquinol. Demethylmenaquinol + S-Adenosyl-L-methionine <=> Menaquinol + S-Adenosyl-L-homocysteine (R09736, EC 2.1.1.163). Catalysed by demethylmenaquinone methyltransferase / 2-methoxy-6-polyprenyl-1,4-benzoquinol methylase: ubiE.
  Coproporphyrin III => Fe-coproporphyrin III. Fe-coproporphyrin III + 2 H+ <=> Coproporphyrin III + Fe2+ (R11329, EC 4.99.1.9). Catalysed by protoporphyrin/coproporphyrin ferrochelatase: hemH.
  D-Glucose 1-phosphate => UDP-glucose. UTP + D-Glucose 1-phosphate <=> Diphosphate + UDP-glucose (R00289, EC 2.7.7.9). Catalysed by UTP--glucose-1-phosphate uridylyltransferase: galU (N8I74_10195).
  UDP-glucose => UDP-glucuronate. UDP-glucose + H2O + 2 NAD+ <=> UDP-glucuronate + 2 NADH + 2 H+ (R00286, EC 1.1.1.22). Catalysed by UDPglucose 6-dehydrogenase: N8I74_10365.
  Futalosine => Dehypoxanthine futalosine. Futalosine + H2O <=> Dehypoxanthine futalosine + Hypoxanthine (R08587, EC 3.2.2.26). Catalysed by futalosine hydrolase: N8I74_17425.
  8-Amino-7-(carboxyamino)nonanoate => Dethiobiotin. 8-Amino-7-(carboxyamino)nonanoate + ATP <=> Dethiobiotin + ADP + Orthophosphate (R12934, EC 6.3.3.3). Catalysed by dethiobiotin synthetase: bioD.
  5,10-Methylenetetrahydrofolate <=> 5,10-Methenyltetrahydrofolate. 5,10-Methylenetetrahydrofolate + NADP+ <=> 5,10-Methenyltetrahydrofolate + NADPH (R01220, EC 1.5.1.5). Catalysed by methylenetetrahydrofolate dehydrogenase (NADP+) / methenyltetrahydrofolate cyclohydrolase: folD (N8I74_09875).
  5,10-Methenyltetrahydrofolate <=> 10-Formyltetrahydrofolate. 5,10-Methenyltetrahydrofolate + H2O <=> 10-Formyltetrahydrofolate + H+ (R01655, EC 3.5.4.9). Catalysed by methylenetetrahydrofolate dehydrogenase (NADP+) / methenyltetrahydrofolate cyclohydrolase: folD.
  4-Amino-4-deoxychorismate => 4-Aminobenzoate. 4-Amino-4-deoxychorismate <=> 4-Aminobenzoate + Pyruvate (R05553, EC 4.1.3.38). Catalysed by 4-amino-4-deoxychorismate lyase: pabC (N8I74_06325).
  Phylloquinone => Phylloquinol. Phylloquinone + NADH + H+ <=> Phylloquinol + NAD+ (R03816, EC 1.6.5.2). Catalysed by NAD(P)H dehydrogenase (quinone): wrbA (N8I74_03595).
  Heme => Heme O. Heme + H2O + trans,trans-Farnesyl diphosphate <=> Heme O + Diphosphate (R07411, EC 2.5.1.141). Catalysed by heme o synthase: cyoE (N8I74_02750).
  GTP => 7,8-Dihydroneopterin 3'-triphosphate. GTP + H2O <=> 7,8-Dihydroneopterin 3'-triphosphate + Formate (R00424, EC 3.5.4.16). Catalysed by GTP cyclohydrolase IB: folE2.
  7,8-Dihydroneopterin 3'-triphosphate => 6-Pyruvoyltetrahydropterin. 7,8-Dihydroneopterin 3'-triphosphate <=> 6-Pyruvoyltetrahydropterin + Triphosphate (R04286, EC 4.2.3.12). Catalysed by 6-pyruvoyltetrahydropterin/6-carboxytetrahydropterin synthase: N8I74_17870.
  4-Methyl-5-(2-phosphooxyethyl)thiazole + 4-Amino-5-hydroxymethyl-2-methylpyrimidine diphosphate => Thiamin monophosphate. 4-Amino-5-hydroxymethyl-2-methylpyrimidine diphosphate + 4-Methyl-5-(2-phosphooxyethyl)thiazole <=> Diphosphate + Thiamin monophosphate (R03223, EC 2.5.1.3). Catalysed by thiamine-phosphate pyrophosphorylase: thiE.
  Menaquinone => Menaquinol. Menaquinone + H+ + NADH <=> Menaquinol + NAD+ (R02964, EC 1.6.5.2). Catalysed by NAD(P)H dehydrogenase (quinone): wrbA.
  Dihydrofolate <=> Folate. Dihydrofolate + NAD+ <=> Folate + NADH + H+ (R02235, EC 1.5.1.3). Catalysed by dihydrofolate reductase: N8I74_13770.
  Folate => Tetrahydrofolate. Tetrahydrofolate + 2 NAD+ <=> Folate + 2 NADH + 2 H+ (R00937, EC 1.5.1.3). Catalysed by dihydrofolate reductase: N8I74_13770.
  Tetrahydrofolate <=> THF-L-glutamate. ATP + Tetrahydrofolate + L-Glutamate <=> ADP + Orthophosphate + THF-L-glutamate (R00942, EC 6.3.2.17). Catalysed by dihydrofolate synthase / folylpolyglutamate synthase: folC.
  Folate => Tetrahydrofolate. Tetrahydrofolate + 2 NADP+ <=> Folate + 2 NADPH + 2 H+ (R00940, EC 1.5.1.3). Catalysed by dihydrofolate reductase: N8I74_13770.
  Dihydrofolate <=> Folate. Dihydrofolate + NADP+ <=> Folate + NADPH + H+ (R02236, EC 1.5.1.3). Catalysed by dihydrofolate reductase: N8I74_13770.
  UDP-glucuronate <=> UDP-D-galacturonate (R01385, EC 5.1.3.6). Catalysed by UDP-glucuronate 4-epimerase: N8I74_00735.
  5-(2-Hydroxyethyl)-4-methylthiazole => 4-Methyl-5-(2-phosphooxyethyl)thiazole. ATP + 5-(2-Hydroxyethyl)-4-methylthiazole <=> ADP + 4-Methyl-5-(2-phosphooxyethyl)thiazole (R04448, EC 2.7.1.50). Catalysed by hydroxyethylthiazole kinase: thiM (N8I74_16710).
  Enzyme N6-(dihydrolipoyl)lysine <=> Enzyme N6-(lipoyl)lysine. Enzyme N6-(dihydrolipoyl)lysine + NAD+ <=> Enzyme N6-(lipoyl)lysine + NADH + H+ (R07618, EC 1.8.1.4). Catalysed by dihydrolipoyl dehydrogenase: N8I74_01030, lpdA (N8I74_10785), lpdA (N8I74_15290).
  L-Methionine => S-Adenosyl-L-methionine. Orthophosphate + Diphosphate + S-Adenosyl-L-methionine <=> ATP + L-Methionine + H2O (R00177, EC 2.5.1.6). Catalysed by S-adenosylmethionine synthetase: metK (N8I74_18595).
  Nicotinate => Nicotinate D-ribonucleotide. Nicotinate D-ribonucleotide + Diphosphate + ADP + Orthophosphate <=> Nicotinate + 5-Phospho-alpha-D-ribose 1-diphosphate + ATP + H2O + H+ (R01724, EC 6.3.4.21). Catalysed by nicotinate phosphoribosyltransferase: pncB (N8I74_01725).
  Cob(I)alamin => Cobamide coenzyme. ATP + Cob(I)alamin <=> Triphosphate + Cobamide coenzyme (R01492, EC 2.5.1.17). Catalysed by cob(I)alamin adenosyltransferase: cobO.
  Biopterin => Tetrahydrobiopterin. Tetrahydrobiopterin + 2 NADP+ <=> Biopterin + 2 NADPH + 2 H+ (R01812, EC 1.5.1.33). Catalysed by pteridine reductase: N8I74_04115.
  Biopterin => 7,8-Dihydrobiopterin. 7,8-Dihydrobiopterin + NADP+ <=> Biopterin + NADPH + H+ (R12644, EC 1.5.1.33). Catalysed by pteridine reductase: N8I74_04115.
  7,8-Dihydrobiopterin => Tetrahydrobiopterin. Tetrahydrobiopterin + NADP+ <=> 7,8-Dihydrobiopterin + NADPH + H+ (R11765, EC 1.5.1.3, 1.5.1.33). Catalysed by dihydrofolate reductase: N8I74_13770; pteridine reductase: N8I74_04115.
  THF-polyglutamate <=> THF-polyglutamate. ATP + THF-polyglutamate(n) + L-Glutamate <=> ADP + Orthophosphate + THF-polyglutamate(n+1) (R04241, EC 6.3.2.17). Catalysed by dihydrofolate synthase / folylpolyglutamate synthase: folC.

[Modules complete in this genome]
  Tetrahydrofolate biosynthesis, GTP => THF (M00126)
  Adenine ribonucleotide biosynthesis, IMP => ADP,ATP (M00049)
  Ubiquinone biosynthesis, prokaryotes, chorismate (+ polyprenyl-PP) => ubiquinol (M00117)
  Glutathione biosynthesis, glutamate => glutathione (M00118)
  Coenzyme A biosynthesis, pantothenate => CoA (M00120)
  Heme biosynthesis, plants and bacteria, glutamate => heme (M00121)
  Biotin biosynthesis, pimeloyl-ACP/CoA => biotin (M00123)
  Pimeloyl-ACP biosynthesis, BioC-BioH pathway, malonyl-ACP => pimeloyl-ACP (M00572)
  Siroheme biosynthesis, glutamyl-tRNA => siroheme (M00846)
  Lipoic acid biosynthesis, plants and bacteria, octanoyl-ACP => dihydrolipoyl-E2/H (M00881)
  Molybdenum cofactor biosynthesis, GTP => molybdenum cofactor (M00880)
